Pathway: Microbial metabolism in diverse environments - Aricia agestis (brown argus)
KEGG pathway aage01120
Organism: Aricia agestis (brown argus) (Eukaryotes > Animals > Insects > Lepidoptera)
Derived from the reference map by orthology, which does not show that the pathway is active here.
Class: Pathway map

Pentose phosphate pathway (Pentose phosphate cycle) (module M00004, complete in this genome)
1. beta-D-Glucose 6-phosphate <=> D-Glucono-1,5-lactone 6-phosphate. beta-D-Glucose 6-phosphate + NADP+ <=> D-Glucono-1,5-lactone 6-phosphate + NADPH + H+ (R02736, EC 1.1.1.363, 1.1.1.49). Catalysed by glucose-6-phosphate 1-dehydrogenase: Zw (121739890). Alternatively: beta-D-Glucose 6-phosphate + NAD+ <=> D-Glucono-1,5-lactone 6-phosphate + NADH + H+ (R10907, EC 1.1.1.363). Catalysed by glucose-6-phosphate 1-dehydrogenase: Zw.
2. D-Glucono-1,5-lactone 6-phosphate <=> 6-Phospho-D-gluconate. D-Glucono-1,5-lactone 6-phosphate + H2O <=> 6-Phospho-D-gluconate (R02035, EC 3.1.1.31). Catalysed by 6-phosphogluconolactonase: 6pgl (121727572).
3. 6-Phospho-D-gluconate <=> D-Ribulose 5-phosphate. 6-Phospho-D-gluconate + NADP+ <=> D-Ribulose 5-phosphate + CO2 + NADPH + H+ (R01528, EC 1.1.1.44). Catalysed by 6-phosphogluconate dehydrogenase: Pgd (121738549). Alternatively: 6-Phospho-D-gluconate + NAD+ <=> D-Ribulose 5-phosphate + CO2 + NADH + H+ (R10221, EC 1.1.1.343). Catalysed by 6-phosphogluconate dehydrogenase: Pgd.
4. D-Ribulose 5-phosphate <=> D-Xylulose 5-phosphate (R01529, EC 5.1.3.1). Catalysed by ribulose-phosphate 3-epimerase: Rpe (121727166).
5. From the product of step 3: D-Ribulose 5-phosphate <=> D-Ribose 5-phosphate. D-Ribose 5-phosphate <=> D-Ribulose 5-phosphate (R01056, EC 5.3.1.6). Catalysed by ribose 5-phosphate isomerase A: Rpi (121728557).
6. D-Ribose 5-phosphate + D-Xylulose 5-phosphate <=> Sedoheptulose 7-phosphate + D-Glyceraldehyde 3-phosphate. Sedoheptulose 7-phosphate + D-Glyceraldehyde 3-phosphate <=> D-Ribose 5-phosphate + D-Xylulose 5-phosphate (R01641, EC 2.2.1.1). Catalysed by transketolase: 121735989.
7. Sedoheptulose 7-phosphate + D-Glyceraldehyde 3-phosphate <=> D-Erythrose 4-phosphate + D-Fructose 6-phosphate (R08575, EC 2.2.1.2). Catalysed by transaldolase: Taldo (121728865).
8. D-Erythrose 4-phosphate + D-Xylulose 5-phosphate <=> D-Fructose 6-phosphate + D-Glyceraldehyde 3-phosphate. D-Fructose 6-phosphate + D-Glyceraldehyde 3-phosphate <=> D-Erythrose 4-phosphate + D-Xylulose 5-phosphate (R01067, EC 2.2.1.1). Catalysed by transketolase: 121735989.
9. D-Fructose 6-phosphate <=> alpha-D-Glucose 6-phosphate. alpha-D-Glucose 6-phosphate <=> D-Fructose 6-phosphate (R13199, EC 5.3.1.9). Catalysed by glucose-6-phosphate isomerase: Pgi (121730067).
10. alpha-D-Glucose 6-phosphate <=> beta-D-Glucose 6-phosphate (R02739, EC 5.1.3.15, 5.3.1.9). Catalysed by glucose-6-phosphate 1-epimerase: 121730750; glucose-6-phosphate isomerase: Pgi.

Reductive pentose phosphate cycle (Calvin cycle) (module M00165, partly present)
1. CO2 + D-Ribulose 1,5-bisphosphate <=> 3-Phospho-D-glycerate. Reaction R00024. No gene is listed for this step.
2. 3-Phospho-D-glycerate <=> 3-Phospho-D-glyceroyl phosphate. ATP + 3-Phospho-D-glycerate <=> ADP + 3-Phospho-D-glyceroyl phosphate (R01512, EC 2.7.2.3). Catalysed by phosphoglycerate kinase: Pgk (121729630).
3. 3-Phospho-D-glyceroyl phosphate <=> D-Glyceraldehyde 3-phosphate. D-Glyceraldehyde 3-phosphate + Orthophosphate + NAD+ <=> 3-Phospho-D-glyceroyl phosphate + NADH + H+ (R01061, EC 1.2.1.12). Catalysed by glyceraldehyde 3-phosphate dehydrogenase (phosphorylating): 121735175.
4. D-Glyceraldehyde 3-phosphate <=> Glycerone phosphate (R01015, EC 5.3.1.1). Catalysed by triosephosphate isomerase (TIM): Tpi (121738358).
5. D-Glyceraldehyde 3-phosphate + Glycerone phosphate <=> D-Fructose 1,6-bisphosphate. D-Fructose 1,6-bisphosphate <=> Glycerone phosphate + D-Glyceraldehyde 3-phosphate (R01068, EC 4.1.2.13). Catalysed by fructose-bisphosphate aldolase, class I: Ald1 (121727763), 121728130.
6. D-Fructose 1,6-bisphosphate <=> D-Fructose 6-phosphate. D-Fructose 1,6-bisphosphate + H2O <=> D-Fructose 6-phosphate + Orthophosphate (R00762, EC 3.1.3.11). Catalysed by fructose-1,6-bisphosphatase I: fbp (121734160).
7. D-Fructose 6-phosphate + D-Glyceraldehyde 3-phosphate <=> D-Erythrose 4-phosphate + D-Xylulose 5-phosphate. Reaction R01067 (121735989), as in step 8 of module M00004.
8. D-Erythrose 4-phosphate + Glycerone phosphate <=> Sedoheptulose 1,7-bisphosphate. Sedoheptulose 1,7-bisphosphate <=> Glycerone phosphate + D-Erythrose 4-phosphate (R01829, EC 4.1.2.13). Catalysed by fructose-bisphosphate aldolase, class I: Ald1, 121728130.
9. From the product of step 7: D-Erythrose 4-phosphate + D-Fructose 6-phosphate <=> Sedoheptulose 7-phosphate + D-Glyceraldehyde 3-phosphate. Reaction R08575 (Taldo), as in step 7 of module M00004.
10. From the product of step 8: Sedoheptulose 1,7-bisphosphate <=> Sedoheptulose 7-phosphate. Reaction R01845. No gene is listed for this step.
11. Sedoheptulose 7-phosphate + D-Glyceraldehyde 3-phosphate <=> D-Ribose 5-phosphate + D-Xylulose 5-phosphate. Reaction R01641 (121735989), as in step 6 of module M00004.
12. D-Ribose 5-phosphate <=> D-Ribulose 5-phosphate. Reaction R01056 (Rpi), as in step 5 of module M00004.
13. From the product of step 11: D-Xylulose 5-phosphate <=> D-Ribulose 5-phosphate. Reaction R01529 (Rpe), as in step 4 of module M00004.
14. D-Ribulose 5-phosphate <=> D-Ribulose 1,5-bisphosphate. Reaction R01523. No gene is listed for this step.

Further reactions
- Acetyl-CoA <=> Malonyl-CoA. ATP + Acetyl-CoA + HCO3- <=> ADP + Orthophosphate + Malonyl-CoA (R00742, EC 6.4.1.2). Catalysed by acetyl-CoA carboxylase / biotin carboxylase 1: ACC (121727024).
- 3-Hydroxypropionyl-CoA <=> Propenoyl-CoA. 3-Hydroxypropionyl-CoA <=> Propenoyl-CoA + H2O (R03045, EC 4.2.1.17). Catalysed by enoyl-CoA hydratase: Echs1 (121732559); enoyl-CoA hydratase / long-chain 3-hydroxyacyl-CoA dehydrogenase: Mtpalpha (121737356).
- Succinate <=> Fumarate. Quinone + Succinate <=> Hydroquinone + Fumarate (R02164, EC 1.3.5.1). Catalysed by succinate dehydrogenase (ubiquinone) flavoprotein subunit: SdhA (121735184), 121738940; succinate dehydrogenase (ubiquinone) iron-sulfur subunit: 121726071, 121737680; succinate dehydrogenase (ubiquinone) cytochrome b560 subunit: 121733532, 121738941; succinate dehydrogenase (ubiquinone) membrane anchor subunit: SdhD (121726557).
- Fumarate <=> (S)-Malate. (S)-Malate <=> Fumarate + H2O (R01082, EC 4.2.1.2). Catalysed by fumarate hydratase, class II: 121734678.
- Crotonoyl-CoA <=> (S)-3-Hydroxybutanoyl-CoA. (S)-3-Hydroxybutanoyl-CoA <=> Crotonoyl-CoA + H2O (R03026, EC 4.2.1.17). Catalysed by enoyl-CoA hydratase: Echs1; enoyl-CoA hydratase / long-chain 3-hydroxyacyl-CoA dehydrogenase: Mtpalpha.
- (S)-3-Hydroxybutanoyl-CoA <=> Acetoacetyl-CoA. (S)-3-Hydroxybutanoyl-CoA + NAD+ <=> Acetoacetyl-CoA + NADH + H+ (R01975, EC 1.1.1.35). Catalysed by 3-hydroxyacyl-CoA dehydrogenase: 3HCD (121735573).
- Acetoacetyl-CoA <=> Acetyl-CoA. 2 Acetyl-CoA <=> CoA + Acetoacetyl-CoA (R00238, EC 2.3.1.9). Catalysed by acetyl-CoA C-acetyltransferase: Acat1 (121733570).
- Pyruvate <=> Oxaloacetate. ATP + Pyruvate + HCO3- <=> ADP + Orthophosphate + Oxaloacetate (R00344, EC 6.4.1.1). Catalysed by pyruvate carboxylase: PCB (121734955).
- Oxaloacetate <=> (S)-Malate. (S)-Malate + NAD+ <=> Oxaloacetate + NADH + H+ (R00342, EC 1.1.1.37). Catalysed by malate dehydrogenase: Mdh1 (121738840); malate dehydrogenase: Mdh2 (121728345).
- 2-Oxoglutarate <=> Isocitrate. Isocitrate + NADP+ <=> 2-Oxoglutarate + CO2 + NADPH + H+ (R00267, EC 1.1.1.42). Catalysed by isocitrate dehydrogenase: 121729694, Idh (121731708).
- Isocitrate <=> cis-Aconitate. Isocitrate <=> cis-Aconitate + H2O (R01900, EC 4.2.1.3). Catalysed by aconitate hydratase: mAcon1 (121732233), 121736428.
- cis-Aconitate <=> Citrate. Citrate <=> cis-Aconitate + H2O (R01325, EC 4.2.1.3). Catalysed by aconitate hydratase: mAcon1, 121736428.
- Citrate <=> Acetyl-CoA. ATP + Citrate + CoA <=> ADP + Orthophosphate + Acetyl-CoA + Oxaloacetate (R00352, EC 2.3.3.8). Catalysed by ATP citrate (pro-S)-lyase: ATPCL (121740239).
- Oxaloacetate + Acetyl-CoA <=> Citrate. Citrate + CoA <=> Acetyl-CoA + H2O + Oxaloacetate (R00351, EC 2.3.3.1). Catalysed by citrate synthase: kdn (121738489).
- Isocitrate <=> Oxalosuccinate. Isocitrate + NADP+ <=> Oxalosuccinate + NADPH + H+ (R01899, EC 1.1.1.42). Catalysed by isocitrate dehydrogenase: 121729694, Idh.
- Oxalosuccinate <=> 2-Oxoglutarate. Oxalosuccinate <=> 2-Oxoglutarate + CO2 (R00268, EC 1.1.1.42). Catalysed by isocitrate dehydrogenase: 121729694, Idh.
- 2-Oxoglutarate <=> L-Glutamate. L-Glutamate + NADP+ + H2O <=> 2-Oxoglutarate + Ammonia + NADPH + H+ (R00248, EC 1.4.1.3). Catalysed by glutamate dehydrogenase (NAD(P)+): 121725561, Gdh (121725645).
- Glutaryl-CoA <=> Crotonoyl-CoA. Glutaryl-CoA + Electron-transferring flavoprotein <=> Crotonoyl-CoA + Reduced electron-transferring flavoprotein + CO2 (R02488, EC 1.3.8.6). Catalysed by glutaryl-CoA dehydrogenase: 121733213.
- L-2-Aminoadipate <=> 2-Oxoadipate. L-2-Aminoadipate + 2-Oxoglutarate <=> 2-Oxoadipate + L-Glutamate (R01939, EC 2.6.1.39). Catalysed by kynurenine/2-aminoadipate aminotransferase: 121728018.
- Glycine <=> L-Serine. 5,10-Methylenetetrahydrofolate + Glycine + H2O <=> Tetrahydrofolate + L-Serine (R00945, EC 2.1.2.1). Catalysed by glycine hydroxymethyltransferase: Shmt (121732776).
- L-Serine <=> Hydroxypyruvate. L-Serine + Glyoxylate <=> Hydroxypyruvate + Glycine (R00588, EC 2.6.1.45). Catalysed by alanine-glyoxylate transaminase / serine-glyoxylate transaminase / serine-pyruvate transaminase: 121733068, 121733069.
- Hydroxypyruvate <=> D-Glycerate. D-Glycerate + NAD+ <=> Hydroxypyruvate + NADH + H+ (R01388, EC 1.1.1.81). Catalysed by glyoxylate/hydroxypyruvate reductase: 121735484, 121735490, 121735556.
- D-Glycerate <=> 2-Phospho-D-glycerate. D-Glycerate + ATP <=> 2-Phospho-D-glycerate + ADP (R08572, EC 2.7.1.165). Catalysed by glycerate 2-kinase: 121737707.
- 2-Phospho-D-glycerate <=> Phosphoenolpyruvate. 2-Phospho-D-glycerate <=> Phosphoenolpyruvate + H2O (R00658, EC 4.2.1.11). Catalysed by enolase 1/2/3: Eno (121733451).
- 5-Carboxy-2-pentenoyl-CoA <=> (3S)-3-Hydroxyadipyl-CoA. 5-Carboxy-2-pentenoyl-CoA + H2O <=> (3S)-3-Hydroxyadipyl-CoA (R06942, EC 4.2.1.17). Catalysed by enoyl-CoA hydratase: Echs1; enoyl-CoA hydratase / long-chain 3-hydroxyacyl-CoA dehydrogenase: Mtpalpha.
- (3S)-3-Hydroxyadipyl-CoA <=> 3-Oxoadipyl-CoA. (3S)-3-Hydroxyadipyl-CoA + NAD+ <=> 3-Oxoadipyl-CoA + NADH + H+ (R06941, EC 1.1.1.35). Catalysed by 3-hydroxyacyl-CoA dehydrogenase: 3HCD.
- Oxaloacetate <=> L-Aspartate. L-Aspartate + 2-Oxoglutarate <=> Oxaloacetate + L-Glutamate (R00355, EC 2.6.1.1). Catalysed by aspartate aminotransferase, cytoplasmic: Got1 (121729751); aspartate aminotransferase, mitochondrial: Got2 (121739131).
- Pyruvate <=> L-Alanine. L-Alanine + 2-Oxoglutarate <=> Pyruvate + L-Glutamate (R00258, EC 2.6.1.2). Catalysed by alanine transaminase: 121738362, 121738434, 121738435.
- Acetate <=> Acetyl-CoA. ATP + Acetate + CoA <=> AMP + Diphosphate + Acetyl-CoA (R00235, EC 6.2.1.1). Catalysed by acetyl-CoA synthetase: AcCoAS (121738815).
- Formate + Tetrahydrofolate <=> 10-Formyltetrahydrofolate. Tetrahydrofolate + Formate + ATP <=> ADP + Orthophosphate + 10-Formyltetrahydrofolate (R00943, EC 6.3.4.3). Catalysed by methylenetetrahydrofolate dehydrogenase (NADP+) / methenyltetrahydrofolate cyclohydrolase / formyltetrahydrofolate synthetase: pug (121725845).
- 10-Formyltetrahydrofolate <=> 5,10-Methenyltetrahydrofolate. 5,10-Methenyltetrahydrofolate + H2O <=> 10-Formyltetrahydrofolate + H+ (R01655, EC 3.5.4.9). Catalysed by methylenetetrahydrofolate dehydrogenase (NADP+) / methenyltetrahydrofolate cyclohydrolase / formyltetrahydrofolate synthetase: pug.
- 5,10-Methenyltetrahydrofolate <=> 5,10-Methylenetetrahydrofolate. 5,10-Methylenetetrahydrofolate + NADP+ <=> 5,10-Methenyltetrahydrofolate + NADPH (R01220, EC 1.5.1.5). Catalysed by methylenetetrahydrofolate dehydrogenase (NADP+) / methenyltetrahydrofolate cyclohydrolase / formyltetrahydrofolate synthetase: pug.
- (2R)-3-Sulfolactate <=> 3-Sulfopyruvate. (2R)-3-Sulfolactate + NAD+ <=> 3-Sulfopyruvate + NADH + H+ (R07136, EC 1.1.1.37). Catalysed by malate dehydrogenase: Mdh1; malate dehydrogenase: Mdh2.
- 3-Oxopropanoate <=> Acetyl-CoA. 3-Oxopropanoate + CoA + NAD+ <=> Acetyl-CoA + CO2 + NADH + H+ (R00705, EC 1.2.1.18, 1.2.1.27). Catalysed by malonate-semialdehyde dehydrogenase (acetylating) / methylmalonate-semialdehyde dehydrogenase: 121734937.
- 3-Oxopropanoate <=> Acetyl-CoA. 3-Oxopropanoate + CoA + NADP+ <=> Acetyl-CoA + CO2 + NADPH + H+ (R00706, EC 1.2.1.18). Catalysed by malonate-semialdehyde dehydrogenase (acetylating) / methylmalonate-semialdehyde dehydrogenase: 121734937.
- D-Fructose 6-phosphate <=> D-Fructose 1,6-bisphosphate. ATP + D-Fructose 6-phosphate <=> ADP + D-Fructose 1,6-bisphosphate (R00756, EC 2.7.1.11). Catalysed by 6-phosphofructokinase 1: Pfk (121730458).
- (S)-Malate <=> Pyruvate + CO2. (S)-Malate + NADP+ <=> Pyruvate + CO2 + NADPH + H+ (R00216, EC 1.1.1.40). Catalysed by malate dehydrogenase (oxaloacetate-decarboxylating)(NADP+): 121725407, Men-b (121740364).
- Sulfate <=> Adenylyl sulfate. ATP + Sulfate <=> Diphosphate + Adenylyl sulfate (R00529, EC 2.7.7.4). Catalysed by 3'-phosphoadenosine 5'-phosphosulfate synthase: Papss (121730910).
- Adenylyl sulfate <=> 3'-Phosphoadenylyl sulfate. ATP + Adenylyl sulfate <=> ADP + 3'-Phosphoadenylyl sulfate (R00509, EC 2.7.1.25). Catalysed by 3'-phosphoadenosine 5'-phosphosulfate synthase: Papss.
- Acetaldehyde <=> Acetate. Acetaldehyde + NAD+ + H2O <=> Acetate + NADH + H+ (R00710, EC 1.2.1.3). Catalysed by aldehyde dehydrogenase (NAD+): 121727004, Aldh (121734511), Aldh-III (121737051), 121739975, 121739976; aldehyde dehydrogenase family 7 member A1: Aldh7A1 (121731558).
- Glycolate <=> Glyoxylate. Glycolate + NADP+ <=> Glyoxylate + NADPH + H+ (R00465, EC 1.1.1.79). Catalysed by glyoxylate/hydroxypyruvate reductase: 121735484, 121735490, 121735556.
- Glycolate <=> Glyoxylate. Glycolate + Oxygen <=> Glyoxylate + Hydrogen peroxide (R00475, EC 1.1.3.15). Catalysed by (S)-2-hydroxy-acid oxidase: Hao (121729907).
- 3-Hydroxypropanoate <=> 3-Oxopropanoate. 3-Hydroxypropanoate + NAD+ <=> 3-Oxopropanoate + NADH + H+ (R01608, EC 1.1.1.59). Catalysed by 3-hydroxyisobutyrate/3-hydroxypropionate dehydrogenase: hibadh (121732556).
- Succinate <=> Succinyl-CoA. ITP + Succinate + CoA <=> IDP + Orthophosphate + Succinyl-CoA (R00727, EC 6.2.1.4). Catalysed by succinyl-CoA synthetase alpha subunit: Scsalpha1 (121736068); succinyl-CoA synthetase beta subunit: ScsbetaA (121729213), ScsbetaG (121729261).
- Fumarate + Acetoacetate <=> 4-Fumarylacetoacetate. Acetoacetate + Fumarate <=> 4-Fumarylacetoacetate + H2O (R01364, EC 3.7.1.2). Catalysed by fumarylacetoacetase: Faa (121735448).
- Pyruvate <=> Phosphoenolpyruvate. ATP + Pyruvate <=> ADP + Phosphoenolpyruvate (R00200, EC 2.7.1.40). Catalysed by pyruvate kinase: 121725705, 121726865, 121726948, 121727133.
- Pyruvate <=> Acetyl-CoA. Pyruvate + CoA + NAD+ <=> Acetyl-CoA + CO2 + NADH + H+ (R00209, EC 1.2.1.104). Catalysed by pyruvate dehydrogenase E1 component subunit alpha: L(b002) (121726537); pyruvate dehydrogenase E1 component subunit beta: Pdhb (121725333); dihydrolipoyl dehydrogenase: DLDH (121731372); pyruvate dehydrogenase E2 component (dihydrolipoyllysine-residue acetyltransferase): muc (121735229).
- Succinate semialdehyde <=> Succinate. Succinate semialdehyde + NAD+ + H2O <=> Succinate + NADH + H+ (R00713, EC 1.2.1.24). Catalysed by succinate-semialdehyde dehydrogenase: Ssadh (121734012).
- Oxaloacetate <=> Phosphoenolpyruvate. GTP + Oxaloacetate <=> GDP + Phosphoenolpyruvate + CO2 (R00431, EC 4.1.1.32). Catalysed by phosphoenolpyruvate carboxykinase (GTP): 121730562.
- Oxaloacetate <=> Phosphoenolpyruvate. ITP + Oxaloacetate <=> IDP + Phosphoenolpyruvate + CO2 (R00726, EC 4.1.1.32). Catalysed by phosphoenolpyruvate carboxykinase (GTP): 121730562.
- L-Glutamate <=> L-Glutamine. 2 L-Glutamate + NAD+ <=> L-Glutamine + 2-Oxoglutarate + NADH + H+ (R00093, EC 1.4.1.14). Catalysed by glutamate synthase (NADH): Gogat (121731315).
- L-Glutamate <=> 2-Oxoglutarate. L-Glutamate + NAD+ + H2O <=> 2-Oxoglutarate + Ammonia + NADH + H+ (R00243, EC 1.4.1.3). Catalysed by glutamate dehydrogenase (NAD(P)+): 121725561, Gdh.
- 2-Oxoglutarate <=> Succinyl-CoA. 2-Oxoglutarate + CoA + NAD+ <=> Succinyl-CoA + CO2 + NADH + H+ (R08549, EC 1.2.1.105). Catalysed by 2-oxoglutarate dehydrogenase E1 component: Nc73EF (121730943); dihydrolipoyl dehydrogenase: DLDH; 2-oxoglutarate dehydrogenase E2 component (dihydrolipoamide succinyltransferase): 121740613.
- L-Glutamate <=> 4-Aminobutanoate. L-Glutamate <=> 4-Aminobutanoate + CO2 (R00261, EC 4.1.1.15). Catalysed by glutamate decarboxylase: Gad1 (121738933).
- 4-Aminobutanoate <=> Succinate semialdehyde. 4-Aminobutanoate + 2-Oxoglutarate <=> Succinate semialdehyde + L-Glutamate (R01648, EC 2.6.1.19). Catalysed by 4-aminobutyrate aminotransferase / (S)-3-amino-2-methylpropionate transaminase: Gabat (121731676).
- L-Glutamate <=> L-Glutamyl-tRNA(Glu). tRNA(Glu) + L-Glutamate + ATP <=> L-Glutamyl-tRNA(Glu) + Diphosphate + AMP (R05578, EC 6.1.1.17). Catalysed by glutamyl-tRNA synthetase: GluRS-m (121729687); bifunctional glutamyl/prolyl-tRNA synthetase: GluProRS (121726709).
- 5-Aminolevulinate <=> Porphobilinogen. 2 5-Aminolevulinate <=> Porphobilinogen + 2 H2O (R00036, EC 4.2.1.24). Catalysed by porphobilinogen synthase: 121729838.
- Porphobilinogen <=> Hydroxymethylbilane. 4 Porphobilinogen + H2O <=> Hydroxymethylbilane + 4 Ammonia (R00084, EC 2.5.1.61). Catalysed by hydroxymethylbilane synthase: l(3)02640 (121738083).
- Hydroxymethylbilane <=> Uroporphyrinogen III. Hydroxymethylbilane <=> Uroporphyrinogen III + H2O (R03165, EC 4.2.1.75). Catalysed by uroporphyrinogen-III synthase: Uros1 (121737292).
- Isocitrate <=> 2-Oxoglutarate. Isocitrate + NAD+ <=> 2-Oxoglutarate + CO2 + NADH + H+ (R00709, EC 1.1.1.41). Catalysed by isocitrate dehydrogenase (NAD+): Idh3g (121726824), Idh3a (121734352), Idh3b (121737712).
- 3-Phospho-D-glycerate <=> 3-Phosphonooxypyruvate. 3-Phospho-D-glycerate + NAD+ <=> 3-Phosphonooxypyruvate + NADH + H+ (R01513, EC 1.1.1.95). Catalysed by D-3-phosphoglycerate dehydrogenase / 2-oxoglutarate reductase: 121739411.
- D-Ribose 5-phosphate <=> 5-Phospho-alpha-D-ribose 1-diphosphate. ATP + D-Ribose 5-phosphate <=> AMP + 5-Phospho-alpha-D-ribose 1-diphosphate (R01049, EC 2.7.6.1). Catalysed by ribose-phosphate pyrophosphokinase: Prps (121734074), 121734296.
- L-2-Aminoadipate 6-semialdehyde <=> L-2-Aminoadipate. L-2-Aminoadipate 6-semialdehyde + NAD+ + H2O <=> L-2-Aminoadipate + NADH + H+ (R03102, EC 1.2.1.31). Catalysed by aldehyde dehydrogenase family 7 member A1: Aldh7A1.
- L-2-Aminoadipate 6-semialdehyde <=> L-2-Aminoadipate. L-2-Aminoadipate 6-semialdehyde + NADP+ + H2O <=> L-2-Aminoadipate + NADPH + H+ (R03103, EC 1.2.1.31). Catalysed by aldehyde dehydrogenase family 7 member A1: Aldh7A1.
- Hydrogen sulfide + O-Acetyl-L-serine <=> Acetate + L-Cysteine. O-Acetyl-L-serine + Hydrogen sulfide <=> L-Cysteine + Acetate (R00897, EC 2.5.1.47). Catalysed by cysteine synthase: 121739021, 121739214.
- L-Serine <=> 5,10-Methylenetetrahydromethanopterin. L-Serine + 5,6,7,8-Tetrahydromethanopterin <=> 5,10-Methylenetetrahydromethanopterin + Glycine + H2O (R09099, EC 2.1.2.1). Catalysed by glycine hydroxymethyltransferase: Shmt.
- 2-Phospho-D-glycerate <=> 3-Phospho-D-glycerate (R01518, EC 5.4.2.11). Catalysed by 2,3-bisphosphoglycerate-dependent phosphoglycerate mutase: Pglym (121728223).
- alpha-D-Glucose 6-phosphate <=> beta-D-Fructose 6-phosphate (R02740, EC 5.3.1.9). Catalysed by glucose-6-phosphate isomerase: Pgi.
- Homogentisate <=> 4-Maleylacetoacetate. Homogentisate + Oxygen <=> 4-Maleylacetoacetate (R02519, EC 1.13.11.5). Catalysed by homogentisate 1,2-dioxygenase: hgo (121735567).
- 4-Maleylacetoacetate <=> 4-Fumarylacetoacetate (R03181, EC 5.2.1.2). Catalysed by maleylacetoacetate isomerase: GSTz1 (121725908), GSTz2 (121729676).
- S-(Hydroxymethyl)glutathione <=> S-Formylglutathione. S-(Hydroxymethyl)glutathione + NAD+ <=> S-Formylglutathione + NADH + H+ (R06983, EC 1.1.1.284). Catalysed by S-(hydroxymethyl)glutathione dehydrogenase / alcohol dehydrogenase: Fdh (121739111).
- S-Formylglutathione <=> Formate. S-Formylglutathione + H2O <=> Formate + Glutathione (R00527, EC 3.1.2.12). Catalysed by S-formylglutathione hydrolase: 121729877.
- 5-Methyltetrahydrofolate <=> 5,10-Methylenetetrahydrofolate. 5-Methyltetrahydrofolate + NADP+ <=> 5,10-Methylenetetrahydrofolate + NADPH + H+ (R01224, EC 1.5.1.53). Catalysed by methylenetetrahydrofolate reductase (NADPH): 121734945.
- Xanthine <=> Urate. Xanthine + NAD+ + H2O <=> Urate + NADH + H+ (R02103, EC 1.17.1.4). Catalysed by xanthine dehydrogenase/oxidase: 121734709, 121734710, 121734711, 121734712, 121734713, 121734804, 121734826, Aox2 (121734953), 121734954, 121734995, 121739911, 121739912, ry (121740045).
- Urate <=> 5-Hydroxyisourate. Urate + Oxygen + H2O <=> 5-Hydroxyisourate + Hydrogen peroxide (R02106, EC 1.7.3.3). Catalysed by urate oxidase: Uro (121727552).
- 5-Hydroxyisourate <=> 5-Hydroxy-2-oxo-4-ureido-2,5-dihydro-1H-imidazole-5-carboxylate. 5-Hydroxyisourate + H2O <=> 5-Hydroxy-2-oxo-4-ureido-2,5-dihydro-1H-imidazole-5-carboxylate (R06601, EC 3.5.2.17). Catalysed by 5-hydroxyisourate hydrolase: 121727852.
- (S)-Allantoin <=> Allantoate. (S)-Allantoin + H2O <=> Allantoate (R02425, EC 3.5.2.5). Catalysed by allantoinase: 121731622, 121731646.
- Allantoate <=> (S)-Ureidoglycolate + Urea. Allantoate + H2O <=> (S)-Ureidoglycolate + Urea (R02422, EC 3.5.3.4). Catalysed by allantoicase: 121727267.
- Ammonia <=> L-Glutamine. ATP + L-Glutamate + Ammonia <=> ADP + Orthophosphate + L-Glutamine (R00253, EC 6.3.1.2). Catalysed by glutamine synthetase: 121727634, 121731291, 121731661, 121738340.
- 1,3,7-Trimethyluric acid <=> 3,6,8-Trimethylallantoin. 1,3,7-Trimethyluric acid + Oxygen + 2 H2O <=> 3,6,8-Trimethylallantoin + CO2 + Hydrogen peroxide (R07981, EC 1.7.3.3). Catalysed by urate oxidase: Uro.
- 3'-Phosphoadenylyl sulfate <=> Adenylyl sulfate. 3'-Phosphoadenylyl sulfate + H2O <=> Adenylyl sulfate + Orthophosphate (R00508, EC 3.1.3.7). Catalysed by 3'(2'), 5'-bisphosphate nucleotidase: 121726259; Golgi-resident PAP phosphatase: 121738597.
- Sulfite <=> Sulfate. Sulfite + Oxygen + H2O <=> Sulfate + Hydrogen peroxide (R00533, EC 1.8.3.1). Catalysed by sulfite oxidase: shop (121730292).
- Hydrogen sulfide <=> S-Sulfanylglutathione. Hydrogen sulfide + Glutathione + Quinone <=> S-Sulfanylglutathione + Hydroquinone (R11929, EC 1.8.5.8). Catalysed by eukaryotic sulfide quinone oxidoreductase: Sqor (121732565).
- S-Sulfanylglutathione <=> Sulfite. S-Sulfanylglutathione + Oxygen + H2O <=> Glutathione + Sulfite (R08678, EC 1.13.11.18). Catalysed by sulfur dioxygenase: sprt (121731958), 121734640.
- Methanethiol <=> Hydrogen sulfide. Methanethiol + Oxygen + H2O <=> Hydrogen sulfide + Formaldehyde + Hydrogen peroxide (R01851, EC 1.8.3.4). Catalysed by methanethiol oxidase: 121739012.
- D-Glucose 1-phosphate <=> UDP-glucose. UTP + D-Glucose 1-phosphate <=> Diphosphate + UDP-glucose (R00289, EC 2.7.7.9). Catalysed by UTP--glucose-1-phosphate uridylyltransferase: UGP (121736129).
- UDP-glucose <=> UDP-glucuronate. UDP-glucose + H2O + 2 NAD+ <=> UDP-glucuronate + 2 NADH + 2 H+ (R00286, EC 1.1.1.22). Catalysed by UDPglucose 6-dehydrogenase: sgl (121725738).
- O-Phospho-L-serine <=> L-Serine. O-Phospho-L-serine + H2O <=> L-Serine + Orthophosphate (R00582, EC 3.1.3.3). Catalysed by phosphoserine phosphatase: aay (121733111).
- Ethanol <=> Acetaldehyde. Ethanol + NADP+ <=> Acetaldehyde + NADPH + H+ (R00746, EC 1.1.1.2). Catalysed by alcohol dehydrogenase (NADP+): 121725988.
- Ethanol <=> Acetaldehyde. Ethanol + NAD+ <=> Acetaldehyde + NADH + H+ (R00754, EC 1.1.1.1). Catalysed by S-(hydroxymethyl)glutathione dehydrogenase / alcohol dehydrogenase: Fdh.
- D-Fructose 1-phosphate <=> Glycerone phosphate. D-Fructose 1-phosphate <=> Glycerone phosphate + D-Glyceraldehyde (R02568, EC 4.1.2.13). Catalysed by fructose-bisphosphate aldolase, class I: Ald1, 121728130.
- alpha-D-Glucose <=> beta-D-Glucose (R01602, EC 5.1.3.3). Catalysed by aldose 1-epimerase: 121726161, 121739058.
- D-Glucono-1,5-lactone <=> D-Gluconic acid. D-Glucono-1,5-lactone + H2O <=> D-Gluconic acid (R01519, EC 3.1.1.17). Catalysed by gluconolactonase: 121734001, 121735912, 121735949.
- beta-D-Glucose <=> beta-D-Glucose 6-phosphate. ATP + beta-D-Glucose <=> ADP + beta-D-Glucose 6-phosphate (R01600, EC 2.7.1.1). Catalysed by hexokinase: Hex-A (121733501), 121736331.
- beta-D-Glucose <=> beta-D-Glucose 6-phosphate. beta-D-Glucose + ADP <=> beta-D-Glucose 6-phosphate + AMP (R09086, EC 2.7.1.147). Catalysed by ADP-dependent glucokinase: 121734800.
- alpha-D-Glucose <=> alpha-D-Glucose 6-phosphate. ATP + alpha-D-Glucose <=> ADP + alpha-D-Glucose 6-phosphate (R01786, EC 2.7.1.1). Catalysed by hexokinase: Hex-A, 121736331.
- alpha-D-Glucose <=> alpha-D-Glucose 6-phosphate. alpha-D-Glucose + ADP <=> alpha-D-Glucose 6-phosphate + AMP (R09085, EC 2.7.1.147). Catalysed by ADP-dependent glucokinase: 121734800.
- D-Glucose 1-phosphate <=> alpha-D-Glucose 6-phosphate (R00959, EC 5.4.2.2). Catalysed by phosphoglucomutase: Pgm1 (121735586); phosphoglucomutase / phosphopentomutase: Pgm2a (121739713).
- Butanoyl-CoA <=> Crotonoyl-CoA. Butanoyl-CoA + FAD <=> FADH2 + Crotonoyl-CoA (R01175, EC 1.3.8.1). Catalysed by butyryl-CoA dehydrogenase: Arc42 (121727895).
- myo-Inositol <=> 2,4,6/3,5-Pentahydroxycyclohexanone. myo-Inositol + NAD+ <=> 2,4,6/3,5-Pentahydroxycyclohexanone + NADH + H+ (R01183, EC 1.1.1.18). Catalysed by myo-inositol 2-dehydrogenase / D-chiro-inositol 1-dehydrogenase: 121728531, 121728686, 121728687, 121729076, 121729077.
- Benzoyl phosphate <=> Benzoate. Benzoyl phosphate + H2O <=> Benzoate + Orthophosphate (R01421, EC 3.6.1.7). Catalysed by acylphosphatase: 121733271, 121733533, 121739460.
- Pyridoxamine <=> Pyridoxal. Pyridoxamine + H2O + Oxygen <=> Pyridoxal + Ammonia + Hydrogen peroxide (R01710, EC 1.4.3.5). Catalysed by pyridoxamine 5'-phosphate oxidase: Pnpo (121733284), 121733289.
- Pyridoxine <=> Pyridoxal. Pyridoxine + Oxygen <=> Pyridoxal + Hydrogen peroxide (R01711, EC 1.4.3.5). Catalysed by pyridoxamine 5'-phosphate oxidase: Pnpo, 121733289.
- L-Threonine <=> Glycine. L-Threonine <=> Glycine + Acetaldehyde (R00751, EC 4.1.2.48). Catalysed by threonine aldolase: 121732316.
- (S)-Lactate <=> Pyruvate. (S)-Lactate + NAD+ <=> Pyruvate + NADH + H+ (R00703, EC 1.1.1.27). Catalysed by L-lactate dehydrogenase: Ldh (121738666).
- epsilon-Caprolactone <=> 6-Hydroxyhexanoic acid. epsilon-Caprolactone + H2O <=> 6-Hydroxyhexanoic acid (R03751, EC 3.1.1.17). Catalysed by gluconolactonase: 121734001, 121735912, 121735949.
- 6-Hydroxyhexanoic acid <=> Adipate semialdehyde. 6-Hydroxyhexanoic acid + NADP+ <=> Adipate semialdehyde + NADPH + H+ (R05231, EC 1.1.1.2). Catalysed by alcohol dehydrogenase (NADP+): 121725988.
- 3-Hydroxy-3-(4-methylpent-3-en-1-yl)glutaryl-CoA <=> 7-Methyl-3-oxo-6-octenoyl-CoA. 3-Hydroxy-3-(4-methylpent-3-en-1-yl)glutaryl-CoA <=> 7-Methyl-3-oxo-6-octenoyl-CoA + Acetate (R08090, EC 4.1.3.4). Catalysed by hydroxymethylglutaryl-CoA lyase: Hmgc (121730325).
- 3-Hydroxy-5-methylhex-4-enoyl-CoA <=> 5-Methyl-3-oxo-4-hexenoyl-CoA. 3-Hydroxy-5-methylhex-4-enoyl-CoA + NAD+ <=> 5-Methyl-3-oxo-4-hexenoyl-CoA + NADH + H+ (R08094, EC 1.1.1.35). Catalysed by 3-hydroxyacyl-CoA dehydrogenase: 3HCD.
- O-Phospho-L-serine <=> 3-Phosphonooxypyruvate. O-Phospho-L-serine + 2-Oxoglutarate <=> 3-Phosphonooxypyruvate + L-Glutamate (R04173, EC 2.6.1.52). Catalysed by phosphoserine aminotransferase: 121727194, 121727195.
- Chloroacetaldehyde <=> Chloroacetic acid. Chloroacetaldehyde + NAD+ + H2O <=> Chloroacetic acid + NADH + H+ (R05286, EC 1.2.1.3). Catalysed by aldehyde dehydrogenase (NAD+): 121727004, Aldh, Aldh-III, 121739975, 121739976.
- trans-3-Chloro-2-propene-1-ol <=> trans-3-Chloroallyl aldehyde. trans-3-Chloro-2-propene-1-ol + NAD+ <=> trans-3-Chloroallyl aldehyde + NADH + H+ (R05233, EC 1.1.1.1). Catalysed by S-(hydroxymethyl)glutathione dehydrogenase / alcohol dehydrogenase: Fdh.
- trans-3-Chloroallyl aldehyde <=> trans-3-Chloroacrylic acid. trans-3-Chloroallyl aldehyde + H2O <=> trans-3-Chloroacrylic acid + 2 H+ (R05237, EC 1.2.1.3). Catalysed by aldehyde dehydrogenase (NAD+): 121727004, Aldh, Aldh-III, 121739975, 121739976.
- cis-3-Chloro-2-propene-1-ol <=> cis-3-Chloroallyl aldehyde. cis-3-Chloro-2-propene-1-ol + NAD+ <=> cis-3-Chloroallyl aldehyde + NADH + H+ (R05234, EC 1.1.1.1). Catalysed by S-(hydroxymethyl)glutathione dehydrogenase / alcohol dehydrogenase: Fdh.
- cis-3-Chloroallyl aldehyde <=> cis-3-Chloroacrylic acid. cis-3-Chloroallyl aldehyde + H2O <=> cis-3-Chloroacrylic acid + 2 H+ (R05238, EC 1.2.1.3). Catalysed by aldehyde dehydrogenase (NAD+): 121727004, Aldh, Aldh-III, 121739975, 121739976.
- 1-Hydroxymethylnaphthalene <=> 1-Naphthaldehyde. 1-Hydroxymethylnaphthalene + NAD+ <=> 1-Naphthaldehyde + NADH + H+ (R06917, EC 1.1.1.1). Catalysed by S-(hydroxymethyl)glutathione dehydrogenase / alcohol dehydrogenase: Fdh.
- (2-Naphthyl)methanol <=> 2-Naphthaldehyde. (2-Naphthyl)methanol + NAD+ <=> 2-Naphthaldehyde + NADH + H+ (R06927, EC 1.1.1.1). Catalysed by S-(hydroxymethyl)glutathione dehydrogenase / alcohol dehydrogenase: Fdh.
- L-Fuconate <=> 2-Dehydro-3-deoxy-L-fuconate. L-Fuconate <=> 2-Dehydro-3-deoxy-L-fuconate + H2O (R03688, EC 4.2.1.68). Catalysed by L-fuconate dehydratase: 121730485.
- 1D-chiro-Inositol <=> 1-Keto-D-chiro-inositol. 1D-chiro-Inositol + NAD+ <=> 1-Keto-D-chiro-inositol + NADH + H+ (R09951, EC 1.1.1.369). Catalysed by myo-inositol 2-dehydrogenase / D-chiro-inositol 1-dehydrogenase: 121728531, 121728686, 121728687, 121729076, 121729077.

Other genes on the map
- Amacr (121727116): alpha-methylacyl-CoA racemase [K01796; EC 5.1.99.4]

Modules complete in this genome
- Pentose phosphate pathway (Pentose phosphate cycle) (M00004)
- Pentose phosphate pathway, oxidative phase, glucose-6P => ribulose-5P (M00006)
- Pentose phosphate pathway, non-oxidative phase, fructose-6P => ribose-5P (M00007)
